Benzoate degradation in Lactobacillus acidophilus La-14
Subsystem of 1314884.3 (emmamglass/ProbioticsAndWomensHealth), a genome-scale metabolic model of Lactobacillus acidophilus La-14. It holds 3 reactions and 8 genes.
The model file names no subsystems; reactions are grouped by the subsystem or pathway that their identifiers have in BiGG, VMH, KEGG or MetaCyc, so a group may be only a fragment of its pathway.
Identifiers like vbc:C5Q97_18630 are KEGG genes, often of other species, which seem to stand in for this genome's matching genes.

1. 4-Carboxymuconolactone carboxy-lyase (rxn02483_c), EC 4.1.1.44
   4-Carboxymuconolactone + H+ -> CO2 + 3-oxoadipate-enol-lactone  (cytosol)
   Genes: vbc:C5Q97_18630 or aui:APT62_03570 or lad:LA14_0492 or parc:CI960_07510

2. 4-Carboxymethylbut-3-en-4-olide enol-lactonohydrolase (rxn02144_c), EC 3.1.1.24
   3-oxoadipate-enol-lactone + H2O <-> 3-Oxoadipate + H+  (cytosol)
   Genes: saca:FFV09_07005 or lcr:LCRIS_00967 or pmy:Pmen_1295

3. 4-oxalocrotonate tautomerase (rxn02788_c), EC 5.3.2.-, 5.3.2.6
   2-Hydroxymuconate <-> 4-Oxalocrotonate  (cytosol)
   Genes: lac:LBA1342

Genes: saca:FFV09_07005, lcr:LCRIS_00967, pmy:Pmen_1295, vbc:C5Q97_18630, aui:APT62_03570, lad:LA14_0492, parc:CI960_07510, lac:LBA1342